Riboflavin metabolism in an organism or community that the file does not name
Subsystem of universe_bacteria (cdanielmachado/carveme), a genome-scale metabolic model of an organism or community that the file does not name. It holds 3 reactions.
The model file names no subsystems; reactions are grouped by the subsystem or pathway that their identifiers have in BiGG, VMH, KEGG or MetaCyc, so a group may be only a fragment of its pathway.

reaction | equation | compartment | EC | gene rule | PMID
Acid phosphatase (FMN) | FMN C17H19N4O9P + H2O → Phosphate + Riboflavin C17H20N4O6 | cytosol | 3.1.3.102, 3.1.3.2 | - | -
GTP cyclohydrolase II | GTP + 3 H2O → 2 5 Diamino 6 hydroxy 4 5 phosphoribosylamino pyrimidine + Formate + 2 H+ + Diphosphate | cytosol | - | - | -
Diaminohydroxyphosphoribosylaminopyrimidine deaminase | 2 5 Diamino 6 hydroxy 4 5 phosphoribosylamino pyrimidine + H2O + H+ → 5-Amino-6-(5'-phosphoribosylamino)uracil + Ammonium | cytosol | - | - | -